651822.3 (emmamglass/ProbioticsAndWomensHealth), a genome-scale metabolic model of Fretibacterium fastidiosum: subsystems with one or two reactions
The model file names no subsystems; reactions are grouped by the subsystem or pathway that their identifiers have in BiGG, VMH, KEGG or MetaCyc, so a group may be only a fragment of its pathway.
Gene identifiers with a prefix, such as cst:CLOST_2087, appear to be sequence matches in KEGG and can belong to other species.

Lipoic acid metabolism
1. ATP:lipoate adenylyltransferase (rxn15699_c), EC 2.7.7.63
   ATP + (R)-Lipoic acid => PPi + Lipoyl-AMP  (cytosol)
   Genes: cst:CLOST_2087 or ntr:B0W44_06895
2. rxn07585 (rxn07585_c), EC 2.7.7.63
   Lipoyl-AMP + Apoprotein <=> AMP + Protein N6-(lipoyl)lysine + 2 H+  (cytosol)
   Genes: cst:CLOST_2087 or ntr:B0W44_06895

C5-Branched dibasic acid metabolism
1. Succinyl-CoA:citramalate CoA-transferase (rxn02258_c), EC 2.8.3.7
   Succinyl-CoA + S-Citramalate <=> Succinate + L-Citramalyl-CoA  (cytosol)
   Genes: sald:FVA74_01340
2. Succinyl-CoA:citramalate CoA-transferase (rxn01734_c), EC 2.8.3.20, 2.8.3.7
   Itaconate + Succinyl-CoA <=> Itaconyl-CoA + Succinate  (cytosol)
   Genes: sald:FVA74_01340

D-Glutamine and D-glutamate metabolism
1. UDP-N-acetylmuramate:L-alanine ligase (ADP-forming) (rxn02286_c), EC 6.3.2.8
   UDP-MurNAc + ATP + L-Alanine => ADP + Phosphate + H+ + UDP-N-acetylmuramoyl-L-alanine  (cytosol)
   Genes: sbr:SY1_14530
2. UDP-N-acetylmuramoyl-L-alanine:D-glutamate ligase(ADP-forming) (rxn02008_c), EC 6.3.2.9
   UDP-N-acetylmuramoyl-L-alanine + D-Glutamate + ATP => UDP-N-acetylmuramoyl-L-alanyl-D-glutamate + ADP + Phosphate + H+  (cytosol)
   Genes: sbr:SY1_14490

Metabolism of xenobiotics by cytochrome P450
1. Trichloroethanol:NAD+ oxidoreductase (rxn32682_c), EC 1.1.1.1
   Chloral hydrate + NADH + H+ <=> Trichloroethanol + H2O + NAD  (cytosol)
   Genes: rme:Rmet_4943 or lla:L190278

Naphthalene degradation
1. Alcohol:Nad+ Oxidoreductase (rxn31891_c), EC 1.1.1.1
   (2-Naphthyl)methanol + NAD <=> 2-Naphthaldehyde + NADH + H+  (cytosol)
   Genes: rme:Rmet_4943 or lla:L190278 or sbr:SY1_15730
2. 1-Hydroxymethylnaphthalene:Nad+ Oxidoreductase (rxn04726_c), EC 1.1.1.1
   1-Naphthalenemethanol + NAD <=> 1-Naphthaldehyde + NADH + H+  (cytosol)
   Genes: rme:Rmet_4943 or lla:L190278 or sbr:SY1_15730

Fatty Acid Degradation
1. primary_alcohol:NAD+ oxidoreductase (rxn05871_c), EC 1.1.1.1, 1.1.1.71
   1-Alcohol + NAD <=> RCHO + NADH + H+  (cytosol)
   Genes: rme:Rmet_4943 or lla:L190278 or sbr:SY1_15730

Retinol metabolism
1. Retinol Dehydrogenase (rxn32074_c), EC 1.1.1.1, 1.1.1.105
   Retinol + NAD <=> Retinal + NADH + H+  (cytosol)
   Genes: rme:Rmet_4943 or lla:L190278

citrate lyase activation
1. Atp:3'-Dephospho-Coa 5-Triphosphoribosyltransferase (rxn09320_c), EC 2.4.2.52, 2.7.8.25
   ATP + Dephospho-CoA <=> 2'-(5''-triphosphoribosyl)-3'-dephospho-CoA + Adenine  (cytosol)
   Genes: auh:AWM75_07060 or eac:EAL2_808p05990 or sbr:SY1_07780

Biosynthesis of unsaturated fatty acids
1. rxn07573 (rxn07573_c), EC 1.1.1.-
   3-Oxostearoyl-CoA + NADPH + H+ <=> 3-Hydroxystearoyl-CoA + NADP  (cytosol)
   Genes: sbr:SY1_06100 or sbr:SY1_06750

Starch and sucrose metabolism
1. 1,4-alpha-D-Glucan:orthophosphate alpha-D-glucosyltransferase (rxn31426_c), EC 2.4.1.1
   Amylose + Glucose-1-phosphate <=> Starch + Phosphate  (cytosol)
   Genes: let:O77CONTIG1_04657 or sbr:SY1_01880 or rrs:RoseRS_1575
2. beta-D-Glucose 1-phosphate 1,6-phosphomutase (rxn01967_c), EC 5.4.2.6
   beta-D-Glucose 1-phosphate <=> beta-D-Glucose 6-phosphate  (cytosol)
   Genes: mca:MCA2733

superpathway of seleno-compound metabolism
1. O3-Acetyl-L-serine acetate-lyase (adding hydrogen sulfide) (rxn35480_c), EC 2.5.1.47
   O-Acetyl-L-serine + Selenide <=> Selenocysteine + Acetate  (cytosol)
   Genes: tli:Tlie_1732

enterobacterial common antigen biosynthesis
1. Udp-N-Acetyl-D-Glucosamine:Undecaprenyl-Phosphate N-Acetyl-D-Glucosamine Phosphotransferase (rxn08040_c), EC 2.7.8.33
   UDP-N-acetylglucosamine + Undecaprenylphosphate <=> Undecaprenyl diphospho N-acetyl-glucosamine + UMP  (cytosol)
   Genes: aco:Amico_0881

Toluene degradation
1. 4-Methylmuconolactone lyase (decyclizing) (rxn03612_c), EC 5.5.1.1, 5.5.1.7
   4-Methylmuconolactone => H+ + 3-Methyl-cis,cis-muconate  (cytosol)
   Genes: pdx:Psed_0821 or spmi:K663_21308
2. muconate cycloisomerase (rxn16091_c), EC 5.5.1.1
   3-Methyl-cis,cis-muconate + H+ <=> 3-Methylmuconolactone  (cytosol)
   Genes: pdx:Psed_0821 or spmi:K663_21308

Fluorobenzoate degradation
1. 4-fluoromuconolactone lyase (decyclizing) (rxn07904_c), EC 5.5.1.1
   4-Fluoromuconolactone => 3-Fluoro-cis,cis-muconate + H+  (cytosol)
   Genes: pdx:Psed_0821 or spmi:K663_21308

Sphingolipid metabolism
1. Sulfatide sulfohydrolase (rxn06798_c), EC 3.1.6.1, 3.1.6.8
   Sulfatide + H2O <=> Cerebroside + Sulfate + H+  (cytosol)
   Genes: vir:X953_15095

Steroid hormone biosynthesis
1. Estrone 3-sulfate sulfohydrolase (rxn02798_c), EC 3.1.6.1, 3.1.6.2
   Estrone 3-sulfate + H2O => Estrone + Sulfate + H+  (cytosol)
   Genes: vir:X953_15095

Carbon fixation pathways in prokaryotes
1. Propanoyl-Coa:Nadp+ 2-Oxidoreductase, Nucleus (rxn35427_c), EC 1.3.1.-, 1.3.1.84
   NADP + Propionyl-CoA <=> NADPH + H+ + Acrylyl-CoA  (cytosol)
   Genes: mbd:MEBOL_000911

Penicillin and cephalosporin biosynthesis
1. Cephalosporin-C acetylhdrolase (rxn02196_c), EC 3.1.1.41
   Cephalosporin C + H2O <=> Deacetylcephalosporin C + Acetate + H+  (cytosol)
   Genes: ccz:CCALI_02032 or gry:D7I44_11615

N-Glycan biosynthesis
1. GDPmannose:dolichyl-phosphate O-beta-D-mannosyltransferase (rxn05918_c), EC 2.4.1.83
   Dolichyl phosphate + H+ + GDP-mannose <=> Dolichyl phosphate D-mannose + GDP  (cytosol)
   Genes: vba:IMCC26134_14605

S-methyl-5'-thioadenosine degradation III
1. S-Methyl-5'-Thioadenosine Amidohydrolase (rxn16503_c), EC 3.5.4.31
   H2O + H+ + 5-Methylthioadenosine <=> 5'-Deoxy-5'-methylthioinosine + NH3  (cytosol)
   Genes: aco:Amico_1030

Biosynthesis of ansamycins
1. 1-deoxy-1-imino-D-erythrose 4-phosphate synthase (rxn38499_c), EC 2.2.1.1
   Aminofructose 6-phosphate + ribose-5-phosphate <=> Iminoerythrose 4-phosphate + Sedoheptulose7-phosphate  (cytosol)
   Genes: aco:Amico_1388 or sbr:SY1_22630 or sbr:SY1_06660 or sbr:SY1_22640

Carbon fixation in photosynthetic organisms
1. Transketolase, Putative (rxn31366_c), EC 2.2.1.1
   D-fructose-6-phosphate + Glyceraldehyde3-phosphate <=> D-Erythrose4-phosphate + D-Xylulose5-phosphate  (cytosol)
   Genes: aco:Amico_1388 or sbr:SY1_22630 or sbr:SY1_06660 or sbr:SY1_22640
2. Sedoheptulose 1,7-Bisphosphate D-Glyceraldehyde-3-Phosphate-Lyase (rxn31868_c), EC 4.1.2.-, 4.1.2.13
   Glycerone-phosphate + D-Erythrose4-phosphate <=> Sedoheptulose 1,7-bisphosphate  (cytosol)
   Genes: sbr:SY1_15090

polymyxin resistance
1. 4-Deoxy-4-Formamido-L-Arabinose-Phosphoundecaprenol Amidohydrolase (rxn07477_c), EC 3.5.1.-
   Undecaprenyl phosphate alpha-L-Ara4FN + H2O <=> Undecaprenyl phosphate alpha-L-Ara4N + Formate  (cytosol)
   Genes: gur:Gura_3699

Aminoacyl-tRNA biosynthesis
1. Glu-Trna(Gln):L-Glutamine Amido-Ligase(Adp-Forming) (rxn10534_c), EC 6.3.5.7
   Glu-tRNA(Gln) + H2O + ATP + L-Glutamine <=> Gln-tRNA(Gln) + ADP + Phosphate + L-Glutamate + H+  (cytosol)
   Genes: sbr:SY1_22150 or sbr:SY1_22130 or aco:Amico_1373
2. Asp-tRNA(Asn):L-glutamine amido-ligase (ADP-forming) (rxn11595_c), EC 6.3.5.6
   Asn-tRNA(Asn) + ADP + Phosphate + L-Glutamate + 2 H+ <=> Asp-tRNA(Asn) + H2O + ATP + L-Glutamine  (cytosol)
   Genes: sbr:SY1_22150 or sbr:SY1_22130 or aco:Amico_1373

mycinamicin biosynthesis
1. S-Adenosyl-L-Methionine:Mycinamicin Iii 3''-O-Methyltransferase (rxn16664_c), EC 2.1.1.237
   Mycinamicin III + S-Adenosyl-L-methionine <=> Mycinamicin IV + S-Adenosyl-homocysteine + H+  (cytosol)
   Genes: ag:BAA03670

Butirosin and neomycin biosynthesis
1. FMNH2:NAD+ oxidoreductase (rxn03974_c), EC 1.5.1.-, 1.5.1.29, 1.5.1.39
   NAD + FMNH2 <=> NADH + FMN + H+  (cytosol)
   Genes: mpi:Mpet_2012
2. FMN reductase (rxn13939_c), EC 1.5.1.-, 1.5.1.29, 1.5.1.38
   NADPH + FMN + H+ <=> NADP + FMNH2  (cytosol)
   Genes: mpi:Mpet_2012

D-Alanine metabolism
1. ALAR (rxn38030_c), EC 5.1.1.1
   L-Alanine <=> D-Alanine  (cytosol)
   Genes: aft:BBF96_00295 or sbr:SY1_15480
2. ALAALAr (rxn38070_c), EC 6.3.2.4
   ATP + 2 D-Alanine => ADP + Phosphate + H+ + Ala-Ala  (cytosol)
   Genes: aco:Amico_1469

molybdenum cofactor biosynthesis
1. ATP:molybdopterin adenylyltransferase (rxn16574_c), EC 2.7.7.75
   Molybdopterin + ATP <=> 5'-O-{[({[(5aR,8R,9aR)-2-amino-4-oxo-6-sulfanyl-7-sulfido-3,5,5a,8,9a,10-hexahydro-4H-pyrano[3,2-g]pteridin-8-yl]methoxy}phosphinato)oxy]phosphinato}adenosine + PPi  (cytosol)
   Genes: sri:SELR_04880
2. Adenylyl-Molybdopterin:Molybdate Molybdate Transferase (Amp-Forming) (rxn16583_c), EC 2.10.1.1
   Molybdate + 5'-O-{[({[(5aR,8R,9aR)-2-amino-4-oxo-6-sulfanyl-7-sulfido-3,5,5a,8,9a,10-hexahydro-4H-pyrano[3,2-g]pteridin-8-yl]methoxy}phosphinato)oxy]phosphinato}adenosine + H+ <=> Mo-molybdopterin + H2O + AMP  (cytosol)
   Genes: aai:AARI_04680 or lxl:KDY119_02433 or iva:Isova_2221

Styrene degradation
1. Acrylamidase (rxn38278_c), EC 3.5.1.4
   Acrylamide + H2O => Acrylate + NH3  (cytosol)
   Genes: lagg:B0E33_10030 or mvq:MYVA_1393

Biosynthesis of siderophore group nonribosomal peptides
1. (2S,3S)-2,3-dihydro-2,3-dihydroxybenzoate:NAD+ oxidoreductase (rxn38076_c), EC 1.3.1.28
   2,3-Dihydroxy-2,3-dihydrobenzoate + NAD => 2,3-Dihydroxybenzoate + NADH + H+  (cytosol)
   Genes: laq:GLA29479_1044

Inositol phosphate metabolism
1. Scyllo-Inositol:Nad+ Oxidoreductase (rxn16800_c), EC 1.1.1.-, 1.1.1.370
   scyllo-Inositol + NAD <=> 2-Inosose + NADH + H+  (cytosol)
   Genes: gka:GK1897

Cyanoamino acid metabolism
1. (5-Glutamyl)-peptide:amino-acid 5-glutamyltransferase (rxn02791_c), EC 2.3.2.2
   L-3-Cyanoalanine + L-Glutamate <=> gamma-Glutamyl-beta-cyanoalanine + H2O  (cytosol)
   Genes: sbr:SY1_05150 or aco:Amico_1696

Valine, leucine and isoleucine biosynthesis
1. Valine--Pyruvate Aminotransferase (rxn29946_c), EC 2.6.1.66
   Pyruvate + L-Valine <=> L-Alanine + 3-Methyl-2-oxobutanoate  (cytosol)
   Genes: lhk:LHK_02491
2. Pyruvate:2-Oxobutanoate Acetaldehydetransferase (Decarboxylating) (rxn08043_c), EC 2.2.1.6
   Pyruvate + H+ + 2-Oxobutyrate <=> CO2 + 2-Aceto-2-hydroxybutanoate  (cytosol)

Streptomycin biosynthesis
1. Hexokinase (rxn34232_c), EC 2.7.1.1, 2.7.1.2
   D-Glucose + ATP <=> ADP + H+ + D-glucose-6-phosphate  (cytosol)
   Genes: sbr:SY1_10090

Biosynthesis of vancomycin group antibiotics
1. rxn04476 (rxn04476_c)
   dTDP-3-amino-2,3,6-trideoxy-D-threo-hexopyranos-4-ulose + S-Adenosyl-L-methionine => dTDP-3-amino-2,3,6-trideoxy-C-methyl-D-erythro-hexopyranos-4-ulose + S-Adenosyl-homocysteine + H+  (cytosol)
   Genes: ahm:TL08_05820

pyruvate fermentation to acetate and lactate I
1. Pyruvate Dehydrogenase (rxn30418_c), EC 1.2.1.-, 1.2.1.M10, 1.2.4.1
   NAD + CoA + Pyruvate <=> NADH + CO2 + Acetyl-CoA  (cytosol)
   Genes: dgi:Desgi_4178 or sbr:SY1_22540

superpathway of cytosolic glycolysis (plants), pyruvate dehydrogenase and TCA cycle
1. 2-Oxoglutarate dehydrogenase complex (rxn17745_c), EC 1.2.1.M9, 1.2.4.2, 1.8.1.4
   NAD + CoA + 2-Oxoglutarate <=> NADH + CO2 + Succinyl-CoA  (cytosol)
   Genes: sbr:SY1_22540

Lysine degradation
1. 2,5-Diaminohexanoate:NAD+ oxidoreductase (deaminating) (rxn03204_c), EC 1.4.1.12
   2,5-Diaminohexanoate + H2O + NAD <=> 2-Amino-5-oxohexanoate + NADH + NH3 + H+  (cytosol)
   Genes: sbr:SY1_03600
2. 2,5-Diaminohexanoate:NADP+ oxidoreductase (deaminating) (rxn03205_c), EC 1.4.1.12
   H2O + NADP + 2,5-Diaminohexanoate <=> NADPH + NH3 + H+ + 2-Amino-5-oxohexanoate  (cytosol)
   Genes: sbr:SY1_03600

Limonene and pinene degradation
1. Perillyl-alcohol:NAD+ oxidoreductase (rxn02772_c), EC 1.1.1.144
   Perillyl alcohol + NAD <=> Perillaldehyde + NADH + H+  (cytosol)
   Genes: ag:AAC25032

Kdo transfer to lipid IVA III (Chlamydia)
1. Cmp-3-Deoxy-D-Manno-Oct-2-Ulosonate:(Kdo)2-Lipid Iva 3-Deoxy-D-Manno-Oct-2-Ulosonate Transferase [(2->8) Glycosidic Bond-Forming] (rxn16607_c), EC 2.4.99.14
   CMP-KDO + kdo2-lipid iva <=> Kdo3-lipid IVA + CMP + H+  (cytosol)
   Genes: hhl:Halha_2401

beta-Alanine metabolism
1. Malonyl-CoA Decarboxylase (rxn32740_c), EC 4.1.1.9
   H+ + Malonyl-CoA => CO2 + Acetyl-CoA  (cytosol)
   Genes: sme:SMa0151

Xylene degradation
1. Propanal:Nad+ Oxidoreductase (Coa-Acylating) (rxn09944_c), EC 1.2.1.-, 1.2.1.87
   NAD + CoA + Propanal <=> NADH + H+ + Propionyl-CoA  (cytosol)
   Genes: sbr:SY1_15720

superpathway of (Kdo)2-lipid A biosynthesis
1. D-Arabinose-5-Phosphate Aldose-Ketose-Isomerase (rxn32044_c), EC 5.3.1.13
   D-Ribulose5-phosphate <=> D-Arabinose5-phosphate  (cytosol)
   Genes: sbr:SY1_23950

iron reduction and absorption
1. RXN-9458.ce (rxn25583_c)
   2 Fe2+ [extracellular] <=> 2 Fe2+ [cytosol]

nitrogen fixation II (flavodoxin)
1. Reduced Flavodoxin:Dinitrogen Oxidoreductase (Atp-Hydrolysing) (rxn20288_c), EC 1.19.6.1
   6 Reduced-flavodoxins + H2O + ATP + 7 H+ + N2 <=> 6 Oxidized-flavodoxins + ADP + Phosphate + 2 NH3  (cytosol)

L-methionine biosynthesis IV (archaea)
1. rxn41427_c, EC 2.8.1.m
   3 H+ + H2S + L-Aspartate4-semialdehyde + 2 Reduced-ferredoxins <=> H2O + Homocysteine + 2 Oxidized-ferredoxins  (cytosol)

nitrite-dependent anaerobic methane oxidation
1. R09996 (rxn16842_c)
   2 NO <=> O2 + N2  (cytosol)

L-lysine biosynthesis I
1. L-Aspartate-4-Semialdehyde Hydro-Lyase (Adding Pyruvate And Cyclizing) (rxn01644_c), EC 4.2.1.52
   Pyruvate + L-Aspartate4-semialdehyde => Dihydrodipicolinate + 2 H2O + H+  (cytosol)

capsaicin biosynthesis
1. RXN-8926 (rxn25238_c)
   Isobutyryl-CoA + 3 H2O + H+ + 2 Malonyl-acyl-carrierprotein- <=> (E)-8-methyl-6-nonenoate + 4 O2 + CoA + 2 ACP  (cytosol)
2. rxn41088_c
   9 NADPH + 8 H+ + Isobutyryl-CoA + 2 Malonyl-acyl-carrierprotein- <=> 5 H2O + 9 NADP + CoA + 2 ACP + (E)-8-methyl-6-nonenoate  (cytosol)

assimilatory sulfate reduction II
1. SULFITE-REDUCTASE-FERREDOXIN-RXN (rxn27266_c), EC 1.8.7.1
   3 H2O + H2S + 6 Oxidized-ferredoxins <=> 6 H+ + Sulfite + 6 Reduced-ferredoxins  (cytosol)

1,3-propanediol biosynthesis (engineered)
1. D-glucose transport in via proton symport (rxn05573_c)
   D-Glucose [extracellular] + H+ [extracellular] <=> D-Glucose [cytosol] + H+ [cytosol]